One subsystem of AGORA2 Faecalibacterium prausnitzii SL3 3, a genome-scale metabolic model of Faecalibacterium prausnitzii SL3 3, version 2.01: 13 reactions and 13 genes.

1. dCMP deaminase irreversible
   dCMP + H2O + H+ => dUMP + Ammonium  (cytosol)
   Genes: g.2830.peg.842

2. 5-Nucleotidase (dUMP), EC 3.1.3.5, 3.1.3.89
   dUMP + H2O => Deoxyuridine + phosphate  (cytosol)
   Genes: g.2830.peg.2424 or g.2830.peg.221 or g.2830.peg.1921

3. dCTP aminohydrolase (dUMP-forming)
   dCTP + 2 H2O => dUMP + Ammonium + Diphosphate  (cytosol)
   Genes: g.2830.peg.1053

4. NAD dependent dihydoorotic acid dehydrogenase
   (S)-dihydroorotate + NAD+ => H+ + NADH + Orotate  (cytosol)
   Genes: 657322.3.1574_10.peg or 657322.3.1575_11.peg

5. DUTP Diphosphatase, EC 3.6.1.-, 3.6.1.23, 3.6.1.9
   dUTP + H2O => dUMP + H+ + Diphosphate  (cytosol)
   Genes: (g.2830.peg.1911 or g.2830.peg.1585) or g.2830.peg.2882

6. 5-Nucleotidase (UMP), EC 3.1.3.5
   H2O + UMP => phosphate + Uridine  (cytosol)
   Genes: g.2830.peg.1921 or g.2830.peg.221 or g.2830.peg.2424

7. Pyrimidine-Nucleoside Phosphorylase (Uracil), EC 2.4.2.2, 2.4.2.3
   phosphate + Uridine <=> alpha-D-Ribose 1-phosphate + uracil  (cytosol)
   Genes: g.2830.peg.1363

8. pyrimidine nucleoside phosphorylase cytosine, EC 2.4.2.2
   cytosine + alpha-D-Ribose 1-phosphate <=> Cytidine + phosphate  (cytosol)
   Genes: g.2830.peg.1363

9. Cytidine Deaminase, EC 3.5.4.5
   Cytidine + H2O + H+ => Ammonium + Uridine  (cytosol)
   Genes: g.2830.peg.1053 or (g.2830.peg.1592 or g.2830.peg.1201)

10. 5-Nucleotidase (dCMP), EC 3.1.3.5, 3.1.3.89
   dCMP + H2O => Deoxycytidine + phosphate  (cytosol)
   Genes: g.2830.peg.221 or g.2830.peg.1921 or g.2830.peg.2424

11. Deoxycytidine Deaminase, EC 3.5.4.5
   Deoxycytidine + H2O + H+ => Deoxyuridine + Ammonium  (cytosol)
   Genes: g.2830.peg.1053 or (g.2830.peg.1592 or g.2830.peg.1201)

12. 5-Nucleotidase (CMP), EC 3.1.3.5, 3.1.3.91
   CMP + H2O => Cytidine + phosphate  (cytosol)
   Genes: g.2830.peg.2424 or g.2830.peg.221 or g.2830.peg.1921

13. 5-Nucleotidase (dTMP), EC 3.1.3.35, 3.1.3.5, 3.1.3.89
   dTMP + H2O => phosphate + Thymidine  (cytosol)
   Genes: g.2830.peg.1921 or g.2830.peg.221 or g.2830.peg.2424

Subsystem: Pyrimidine catabolism